Cardiolipin Biosynthesis CL(20:5(5Z,8Z,11Z,14Z,17Z)/20:5(5Z,8Z,11Z,14Z,17Z)/20:5(5Z,8Z,11Z,14Z,17Z)/18:1(9Z)) (SMP0338108)

Organism: Mus musculus
Category: Metabolite Pathway / Metabolic

Summary
Cardiolipin (CL) is an important component of the inner mitochondrial membrane where it constitutes about 20% of the total lipid composition. It is essential for the optimal function of numerous enzymes that are involved in mitochondrial energy metabolism (Wikipedia). Cardiolipin biosynthesis occurs mainly in the mitochondria, but there also exists an alternative synthesis route for CDP-diacylglycerol that takes place in the endoplasmic reticulum. This second route may supplement this pathway. All membrane-localized enzymes are coloured dark green in the image. First, dihydroxyacetone phosphate (or glycerone phosphate) from glycolysis is used by the cytosolic enzyme glycerol-3-phosphate dehydrogenase [NAD(+)] to synthesize sn-glycerol 3-phosphate. Second, the mitochondrial outer membrane enzyme glycerol-3-phosphate acyltransferase esterifies an acyl-group to the sn-1 position of sn-glycerol 3-phosphate to form 1-acyl-sn-glycerol 3-phosphate (lysophosphatidic acid or LPA). Third, the enzyme 1-acyl-sn-glycerol-3-phosphate acyltransferase converts LPA into phosphatidic acid (PA or 1,2-diacyl-sn-glycerol 3-phosphate) by esterifying an acyl-group to the sn-2 position of the glycerol backbone. PA is then transferred to the inner mitochondrial membrane to continue cardiolipin synthesis. Fourth, magnesium-dependent phosphatidate cytidylyltransferase catalyzes the conversion of PA into CDP-diacylglycerol. Fifth, CDP-diacylglycerol--glycerol-3-phosphate 3-phosphatidyltransferase synthesizes phosphatidylglycerophosphate (PGP). Sixth, phosphatidylglycerophosphatase and protein-tyrosine phosphatase dephosphorylates PGP to form phosphatidylglycerol (PG). Last, cardiolipin synthase catalyzes the synthesis of cardiolipin by transferring a phosphatidyl group from a second CDP-diacylglycerol to PG. It requires a divalent metal cation cofactor.

Reactions among these elements
1. Dihydroxyacetone phosphate + NADH => Glycerol 3-phosphate + NAD; catalysed by Glycerol-3-phosphate dehydrogenase [NAD(+)], cytoplasmic (Gpd1)
2. CDP-DG(20:5(5Z,8Z,11Z,14Z,17Z)/20:5(5Z,8Z,11Z,14Z,17Z)) + Glycerol 3-phosphate => PGP(20:5(5Z,8Z,11Z,14Z,17Z)/20:5(5Z,8Z,11Z,14Z,17Z)) + Cytidine monophosphate; catalysed by CDP-diacylglycerol--glycerol-3-phosphate 3-phosphatidyltransferase, mitochondrial
3. Eicosapentaenoyl-CoA + Glycerol 3-phosphate => Coenzyme A + LysoPA(20:5(5Z,8Z,11Z,14Z,17Z)/0:0); catalysed by Glycerol-3-phosphate acyltransferase (Gpam)
4. LysoPA(20:5(5Z,8Z,11Z,14Z,17Z)/0:0) + Eicosapentaenoyl-CoA => Coenzyme A + PA(20:5(5Z,8Z,11Z,14Z,17Z)/20:5(5Z,8Z,11Z,14Z,17Z)); catalysed by 1-Acyl-sn-glycerol-3-phosphate acyltransferase epsilon

Proteins
Glycerol-3-phosphate dehydrogenase [NAD(+)], cytoplasmic (Gpd1, P13707); Glycerol-3-phosphate dehydrogenase [NAD(+)], cytoplasmic (Gpd1, Q5DTS5); 1-Acyl-sn-glycerol-3-phosphate acyltransferase epsilon (Agpat5, Q9D1E8); 1-acyl-sn-glycerol-3-phosphate acyltransferase epsilon (Agpat5, Q8CGN6); Phosphatidate cytidylyltransferase 2 (Cds2, Q99L43); Phosphatidate cytidylyltransferase 2 (Cds2, Q6NSU1); CDP-diacylglycerol--glycerol-3-phosphate 3-phosphatidyltransferase, mitochondrial (Pgs1, Q8BHF7); CDP-diacylglycerol--glycerol-3-phosphate 3-phosphatidyltransferase, mitochondrial (Pgs1, Q8R4R7); Phosphatidylglycerophosphatase and protein-tyrosine phosphatase 1 (Ptpmt1, Q66GT5); Phosphatidylglycerophosphatase and protein-tyrosine phosphatase 1 (Ptpmt1, Q9D622); Glycerol-3-phosphate acyltransferase; Cardiolipin synthase

Genes in the diagram
Gpam, Crls1

Metabolites
CDP-DG(20:5(5Z,8Z,11Z,14Z,17Z)/20:5(5Z,8Z,11Z,14Z,17Z)); Coenzyme A; Cytidine monophosphate; Cytidine triphosphate; Dihydroxyacetone phosphate; Eicosapentaenoyl-CoA; Glycerol 3-phosphate; Hydrogen Ion; LysoPA(20:5(5Z,8Z,11Z,14Z,17Z)/0:0); NAD; NADH; PA(20:5(5Z,8Z,11Z,14Z,17Z)/20:5(5Z,8Z,11Z,14Z,17Z)); PG(16:0/16:0); PGP(20:5(5Z,8Z,11Z,14Z,17Z)/20:5(5Z,8Z,11Z,14Z,17Z)); Phosphate; Pyrophosphate; Water

References
PMID 3027100, PMID 3755721, PMID 3015943, PMID 1721057, PMID 16682971, PMID 16141072